Pathway: Peroxisome - Clostridium botulinum E3
KEGG pathway cbt04146
Organism: Clostridium botulinum E3 (Prokaryotes > Bacteria > Clostridia > Clostridium)
Projected from a reference pathway through KEGG orthologs, so not all of it need apply to this organism.
Class: Cellular Processes > Transport and catabolism

Genes
- CLH_2401: isocitrate dehydrogenase, NADP-dependent [K00031; EC 1.1.1.42]
- sodA (CLH_1668): superoxide dismutase [K04564; EC 1.15.1.1]
- sodA (CLH_1802): superoxide dismutase (Mn) [K04564; EC 1.15.1.1]
